490.6 (emmamglass/PATHGENN): Amino sugar and nucleotide sugar metabolism
Organism: Neisseria sicca
11 reactions and 12 genes.
The model file names no subsystems; reactions are grouped by the subsystem or pathway that their identifiers have in BiGG, VMH, KEGG or MetaCyc, so a group may be only a fragment of its pathway.
Gene identifiers with a prefix, such as nsi:A6J88_06320, appear to be sequence matches in KEGG and can belong to other species.

- D-Glucosamine phosphate ⇌ D-Glucosamine1-phosphate in the cytosol. Phosphoglucosamine Mutase (EC 5.4.2.10), encoded by nsi:A6J88_06320.
- Acetyl-CoA + D-Glucosamine1-phosphate → CoA + H+ + N-Acetyl-D-glucosamine1-phosphate in the cytosol. Glucosamine-1-Phosphate N-Acetyltransferase (EC 2.3.1.157), encoded by nsi:A6J88_03390.
- N-Acetyl-D-glucosamine1-phosphate + UTP ⇌ PPi + UDP-N-acetylglucosamine in the cytosol. Udp-N-Acetylglucosamine Diphosphorylase (EC 2.7.7.23), encoded by nsi:A6J88_03390.
- UDP-N-acetylglucosamine → UDP-2-acetamido-2,6-dideoxy-beta-L-arabino-4-hexulose + H2O in the cytosol. Udp-N-Acetylglucosamine Hydro-Lyase (Inverting; Udp-2-Acetamido-2,6-Dideoxy-Beta-L-Arabino-Hexos-4-Ulose-Forming) (EC 4.2.1.115), encoded by halp:DOS48_05285.
- H2O + 2 NAD + UDP-N-acetylglucosamine ⇌ UDP-N-acetyl-D-glucosaminouronate + 2 NADH + 3 H+ in the cytosol. UDP-N-acetyl-D-glucosamine:NAD+ 6-oxidoreductase (EC 1.1.1.136), encoded by nsi:A6J88_04790.
- UDP-N-acetylglucosamine + Phosphoenolpyruvate → UDP-N-acetylglucosamine enolpyruvate + Phosphate in the cytosol. Phosphoenolpyruvate:Udp-N-Acetyl-D-Glucosamine 1-Carboxyvinyl-Transferase (EC 2.5.1.7), encoded by mpli:E1742_16830 or nsi:A6J88_03500.
- NADP + UDP-MurNAc ⇌ UDP-N-acetylglucosamine enolpyruvate + NADPH + H+ in the cytosol. UDP-N-acetylmuramate:NADP+ oxidoreductase (EC 1.1.1.158, 1.3.1.98), encoded by nsi:A6J88_12650.
- UDP-MurNAc + NAD ⇌ NADH + H+ + UDP-N-acetylglucosamine enolpyruvate in the cytosol. UDP-N-acetylmuramate:NADP+ oxidoreductase (EC 1.1.1.158, 1.3.1.98), encoded by nsi:A6J88_12650.
- Chitobiose + H2O ⇌ 2 N-Acetyl-beta-D-glucosamine in the cytosol. chitobiose N-acetylglucosaminohydrolase (EC 3.2.1.52), encoded by koa:H3L93_07785 or nsi:A6J88_00515 or gdj:Gdia_1396.
- CDP-4-dehydro-3,6-dideoxy-D-glucose + H2O + NAD ⇌ CDP-4-dehydro-6-deoxy-D-glucose + NADH + H+ in the cytosol. CDP-4-dehydro-3,6-dideoxy-D-glucose:NAD+ 3-oxydoreductase (EC 1.17.1.1), encoded by xyk:GT347_11680 or nsi:A6J88_09775.
- H2O + NADP + CDP-4-dehydro-3,6-dideoxy-D-glucose ⇌ NADPH + H+ + CDP-4-dehydro-6-deoxy-D-glucose in the cytosol. CDP-4-dehydro-3,6-dideoxy-D-glucose:NADP+ 3-oxydoreductase (EC 1.17.1.1), encoded by xyk:GT347_11680 or nsi:A6J88_09775.